2775506928_genes (wtscott31/megasphaera-mjr8396c-gem): UMP biosynthesis III
Organism: an organism or community that the file does not name
8 reactions and 7 genes.

1. hydrogen-carbonate:L-glutamine amido-ligase (ADP-forming, carbamate-phosphorylating) (rxn00414_c0), EC 6.3.5.5
   H2O + 2 ATP + L-Glutamine + H2CO3 → Phosphate + 2 H+ + 2 ADP + L-Glutamate + Carbamoylphosphate  (cytosol)
   Genes: 2776381328 and 2776381329

2. Carbamoyl-phosphate:L-aspartate carbamoyltransferase (rxn01018_c0), EC 2.1.3.2
   Carbamoylphosphate + L-Aspartate ⇌ Phosphate + H+ + N-Carbamoyl-L-aspartate  (cytosol)
   Genes: 2776381326

3. (S)-Dihydroorotate amidohydrolase (rxn01465_c0), EC 3.5.2.3
   H2O + S-Dihydroorotate ⇌ H+ + N-Carbamoyl-L-aspartate  (cytosol)
   Genes: 2776381327

4. (S)-dihydroorotate:NAD+ oxidoreductase (rxn01361_c0), EC 1.3.1.14
   NAD + S-Dihydroorotate → H+ + NADH + Orotate  (cytosol)
   Genes: 2776382235

5. Orotidine-5'-phosphate:diphosphate phospho-alpha-D-ribosyl-transferase (rxn01362_c0), EC 2.4.2.10
   PRPP + Orotate → PPi + H+ + Orotidylic acid  (cytosol)
   Genes: 2776381321

6. orotidine-5'-phosphate carboxy-lyase (UMP-forming) (rxn00710_c0), EC 4.1.1.23
   H+ + Orotidylic acid → CO2 + UMP  (cytosol)
   Genes: 2776381320

7. rxn07456 (rxn07456_c0), EC 6.3.5.5
   NH3 + 2 ATP + H2CO3 → Phosphate + 2 H+ + 2 ADP + Carbamoylphosphate  (cytosol)
   Genes: 2776381328 and 2776381329

8. 5-fluorouridine monophosphate:diphosphate phospho-alpha-D-ribosyl-transferase (rxn11759_c0), EC 2.4.2.10
   PRPP + 5-FU → PPi + 5-Fluorouridine monophosphate  (cytosol)
   Genes: 2776381321

Genes: 2776381328, 2776381329, 2776381320, 2776381326, 2776382235, 2776381321, 2776381327